Lysine biosynthesis in Escherichia coli O78:H11 (strain H10407 / ETEC)
Subsystem of Path2Models BMID000000142132, a genome-scale metabolic model of Escherichia coli O78:H11 (strain H10407 / ETEC). It holds 15 reactions and 15 genes.
The model assigns no subsystems; reactions are grouped by the KEGG pathway of their KEGG reaction, so a group may be only a fragment of its pathway. Arrows are two-way because the pipeline did not curate directions.

1. ATP:L-aspartate 4-phosphotransferase (MNXR861_i), EC 2.7.2.4
   ATP + L-aspartate(1-) <-> 4-phosphonato-L-aspartic acid(2-) + ADP  (intracellular)
   Genes: ETEC_0002 or ETEC_4209 or ETEC_4279
   KEGG R00480

2. L-Aspartate-4-semialdehyde:NADP+ oxidoreductase (phosphorylating) (MNXR832_i), EC 1.2.1.11
   H(+) + 4-phosphonato-L-aspartic acid(2-) + NADPH <-> L-aspartate 4-semialdehyde + NADP(+) + phosphate  (intracellular)
   Genes: ETEC_3682
   KEGG R02291

3. L-Homoserine:NAD+ oxidoreductase (MNXR3044_i), EC 1.1.1.3
   H(+) + NADH(2-) + L-aspartate 4-semialdehyde <-> L-homoserine zwitterion + NAD(+)  (intracellular)
   Genes: ETEC_0002 or ETEC_4209
   KEGG R01773

4. L-homoserine:NADP+ oxidoreductase (MNXR3045_i), EC 1.1.1.3
   H(+) + L-aspartate 4-semialdehyde + NADPH <-> L-homoserine zwitterion + NADP(+)  (intracellular)
   Genes: ETEC_0002 or ETEC_4209
   KEGG R01775

5. 2,3,4,5-Tetrahydrodipicolinate:NADP+ oxidoreductase (MNXR1556_i), EC 1.3.1.26
   H(+) + NADPH + (S)-2,3-dihydrodipicolinate <-> (S)-2,3,4,5-tetrahydrodipicolinate(2-) + NADP(+)  (intracellular)
   Genes: ETEC_0031
   KEGG R04199

6. 2,3,4,5-Tetrahydrodipicolinate:NAD+ oxidoreductase (MNXR15595_i), EC 1.3.1.26
   H(+) + NADH(2-) + (S)-2,3-dihydrodipicolinate <-> (S)-2,3,4,5-tetrahydrodipicolinate(2-) + NAD(+)  (intracellular)
   Genes: ETEC_0031
   KEGG R04198

7. Succinyl-CoA:2,3,4,5-tetrahydropyridine-2,6-dicarboxylate N-succinyltransferase (MNXR5036_i), EC 2.3.1.117
   H2O + (S)-2,3,4,5-tetrahydrodipicolinate(2-) + succinyl-CoA(5-) <-> CoA + L-2-succinylamino-6-oxoheptanedioate(3-)  (intracellular)
   Genes: ETEC_0161
   KEGG R04365

8. N-Succinyl-L-2,6-diaminoheptanedioate:2-oxoglutarate amino-transferase (MNXR32377_i), EC 2.6.1.17
   L-2-succinylamino-6-oxoheptanedioate(3-) + L-glutamate <-> N-(3-carboxylatopropionyl)-LL-2,6-diaminopimelate(2-) + 2-oxoglutarate  (intracellular)
   Genes: ETEC_3610
   KEGG R04475

9. N-Succinyl-LL-2,6-diaminoheptanedioate amidohydrolase (MNXR4792_i), EC 3.5.1.18
   succinate(2-) + (2S,6S)-2,6-diaminopimelic acid dizwitterion <-> N-(3-carboxylatopropionyl)-LL-2,6-diaminopimelate(2-) + H2O  (intracellular)
   Genes: ETEC_2576
   KEGG R02734

10. L-aspartate-4-semialdehyde hydro-lyase [adding pyruvate and cyclizing; (2S,4S)-4-hydroxy-2,3,4,5-tetrahydrodipicolinate-forming] (MNXR61396_i), EC 4.3.3.-, 4.3.3.7
   pyruvate + L-aspartate 4-semialdehyde <-> H(+) + H2O + (4S)-4-hydroxy-2,3,4,5-tetrahydro-(2S)-dipicolinate  (intracellular)
   Genes: ETEC_2583
   KEGG R10147

11. UDP-N-acetylmuramoyl-L-alanyl-D-glutamyl-meso-2,6-diaminoheptanedioate:D-alanyl-D-alanine ligase(ADP-forming) (MNXR5251_i), EC 6.3.2.10, 6.3.2.15
   H(+) + UDP-N-acetylmuramoyl-L-alanyl-D-glutamyl-6-carboxy-L-lysyl-D-alanyl-D-alanine + ADP + phosphate <-> UDP-N-acetylmuramoyl-L-alanyl-D-gamma-glutamyl-meso-2,6-diaminoheptanedioate(4-) + ATP + D-alanyl-D-alanine  (intracellular)
   Genes: ETEC_0084
   KEGG R04617

12. UDP-N-acetylmuramoyl-L-alanyl-D-glutamate:(L)-meso-2,6-diaminoheptanedioate gamma-ligase (ADP-forming) (MNXR5186_i), EC 6.3.2.13
   H(+) + UDP-N-acetylmuramoyl-L-alanyl-D-gamma-glutamyl-meso-2,6-diaminoheptanedioate(4-) + ADP + phosphate <-> ATP + meso-2,6-diaminopimelic acid dizwitterion + UDP-N-acetylmuramoyl-L-alanyl-D-glutamate(4-)  (intracellular)
   Genes: ETEC_0083
   KEGG R02788

13. LL-2,6-Diaminoheptanedioate 2-epimerase (MNXR1432_i), EC 5.1.1.7
   (2S,6S)-2,6-diaminopimelic acid dizwitterion <-> meso-2,6-diaminopimelic acid dizwitterion  (intracellular)
   Genes: ETEC_4088
   KEGG R02735

14. meso-2,6-diaminoheptanedioate carboxy-lyase (L-lysine-forming) (MNXR1430_i), EC 4.1.1.20
   H(+) + meso-2,6-diaminopimelic acid dizwitterion <-> CO(2) + L-lysinium(1+)  (intracellular)
   Genes: ETEC_3025
   KEGG R00451

15. 2-Hydroxybutane-1,2,4-tricarboxylate hydro-lyase (MNXR3441_i), EC 4.2.1.114, 4.2.1.36, 4.2.1.79
   H2O + but-1-ene-1,2,4-tricarboxylate <-> (2R)-homocitrate  (intracellular)
   Genes: ETEC_0778 or ETEC_1380
   KEGG R03444